Reactions with no subsystem in Saccharomyces cerevisiae S288C (part 88 of 120)
Subsystem of modelSCE_hLF (edkerk/pcSecYeastSpecies), a genome-scale metabolic model of Saccharomyces cerevisiae S288C. It holds 21266 reactions and 874 genes.

18448. r_YGR110W_peptide_translation
   1786 H2O + 893 ATP + 893 GTP + 18 Ala-tRNA(Ala) + 32 Arg-tRNA(Arg) + 24 Asn-tRNA(Asn) + 25 Asp-tRNA(Asp) + 5 Cys-tRNA(Cys) + 12 Gln-tRNA(Gln) + 24 Glu-tRNA(Glu) + 23 Gly-tRNA(Gly) + 12 His-tRNA(His) + 28 Ile-tRNA(Ile) + 46 Leu-tRNA(Leu) + 35 Lys-tRNA(Lys) + 6 Met-tRNA(Met) + 29 Phe-tRNA(Phe) + 29 Pro-tRNA(Pro) + 36 Ser-tRNA(Ser) + 16 Thr-tRNA(Thr) + 11 Trp-tRNA(Trp) + 18 Tyr-tRNA(Tyr) + 17 Val-tRNA(Val) => 1786 H+ + 1786 phosphate + 893 ADP + 893 GDP + 18 tRNA(Ala) + 32 tRNA(Arg) + 24 tRNA(Asn) + 25 tRNA(Asp) + 5 tRNA(Cys) + 12 tRNA(Gln) + 24 tRNA(Glu) + 23 tRNA(Gly) + 12 tRNA(His) + 28 tRNA(Ile) + 46 tRNA(Leu) + 35 tRNA(Lys) + 6 tRNA(Met) + 29 tRNA(Phe) + 29 tRNA(Pro) + 36 tRNA(Ser) + 16 tRNA(Thr) + 11 tRNA(Trp) + 18 tRNA(Tyr) + 17 tRNA(Val) + YGR110W_peptide  (cytoplasm)

18449. r_YGR121C_peptide_translation
   1974 H2O + 987 ATP + 987 GTP + 45 Ala-tRNA(Ala) + 18 Arg-tRNA(Arg) + 21 Asn-tRNA(Asn) + 20 Asp-tRNA(Asp) + 8 Cys-tRNA(Cys) + 10 Gln-tRNA(Gln) + 23 Glu-tRNA(Glu) + 50 Gly-tRNA(Gly) + 8 His-tRNA(His) + 34 Ile-tRNA(Ile) + 47 Leu-tRNA(Leu) + 15 Lys-tRNA(Lys) + 16 Met-tRNA(Met) + 25 Phe-tRNA(Phe) + 14 Pro-tRNA(Pro) + 39 Ser-tRNA(Ser) + 26 Thr-tRNA(Thr) + 16 Trp-tRNA(Trp) + 25 Tyr-tRNA(Tyr) + 33 Val-tRNA(Val) => 1974 H+ + 1974 phosphate + 987 ADP + 987 GDP + 45 tRNA(Ala) + 18 tRNA(Arg) + 21 tRNA(Asn) + 20 tRNA(Asp) + 8 tRNA(Cys) + 10 tRNA(Gln) + 23 tRNA(Glu) + 50 tRNA(Gly) + 8 tRNA(His) + 34 tRNA(Ile) + 47 tRNA(Leu) + 15 tRNA(Lys) + 16 tRNA(Met) + 25 tRNA(Phe) + 14 tRNA(Pro) + 39 tRNA(Ser) + 26 tRNA(Thr) + 16 tRNA(Trp) + 25 tRNA(Tyr) + 33 tRNA(Val) + YGR121C_peptide  (cytoplasm)

18450. r_YGR124W_peptide_translation
   2294 H2O + 1147 ATP + 1147 GTP + 53 Ala-tRNA(Ala) + 28 Arg-tRNA(Arg) + 15 Asn-tRNA(Asn) + 49 Asp-tRNA(Asp) + 9 Cys-tRNA(Cys) + 16 Gln-tRNA(Gln) + 36 Glu-tRNA(Glu) + 34 Gly-tRNA(Gly) + 20 His-tRNA(His) + 38 Ile-tRNA(Ile) + 45 Leu-tRNA(Leu) + 38 Lys-tRNA(Lys) + 15 Met-tRNA(Met) + 25 Phe-tRNA(Phe) + 29 Pro-tRNA(Pro) + 36 Ser-tRNA(Ser) + 27 Thr-tRNA(Thr) + 11 Trp-tRNA(Trp) + 22 Tyr-tRNA(Tyr) + 27 Val-tRNA(Val) => 2294 H+ + 2294 phosphate + 1147 ADP + 1147 GDP + 53 tRNA(Ala) + 28 tRNA(Arg) + 15 tRNA(Asn) + 49 tRNA(Asp) + 9 tRNA(Cys) + 16 tRNA(Gln) + 36 tRNA(Glu) + 34 tRNA(Gly) + 20 tRNA(His) + 38 tRNA(Ile) + 45 tRNA(Leu) + 38 tRNA(Lys) + 15 tRNA(Met) + 25 tRNA(Phe) + 29 tRNA(Pro) + 36 tRNA(Ser) + 27 tRNA(Thr) + 11 tRNA(Trp) + 22 tRNA(Tyr) + 27 tRNA(Val) + YGR124W_peptide  (cytoplasm)

18451. r_YGR138C_peptide_translation
   2462 H2O + 1231 ATP + 1231 GTP + 57 Ala-tRNA(Ala) + 21 Arg-tRNA(Arg) + 22 Asn-tRNA(Asn) + 15 Asp-tRNA(Asp) + 13 Cys-tRNA(Cys) + 18 Gln-tRNA(Gln) + 33 Glu-tRNA(Glu) + 45 Gly-tRNA(Gly) + 6 His-tRNA(His) + 38 Ile-tRNA(Ile) + 60 Leu-tRNA(Leu) + 26 Lys-tRNA(Lys) + 22 Met-tRNA(Met) + 33 Phe-tRNA(Phe) + 33 Pro-tRNA(Pro) + 51 Ser-tRNA(Ser) + 35 Thr-tRNA(Thr) + 13 Trp-tRNA(Trp) + 27 Tyr-tRNA(Tyr) + 47 Val-tRNA(Val) => 2462 H+ + 2462 phosphate + 1231 ADP + 1231 GDP + 57 tRNA(Ala) + 21 tRNA(Arg) + 22 tRNA(Asn) + 15 tRNA(Asp) + 13 tRNA(Cys) + 18 tRNA(Gln) + 33 tRNA(Glu) + 45 tRNA(Gly) + 6 tRNA(His) + 38 tRNA(Ile) + 60 tRNA(Leu) + 26 tRNA(Lys) + 22 tRNA(Met) + 33 tRNA(Phe) + 33 tRNA(Pro) + 51 tRNA(Ser) + 35 tRNA(Thr) + 13 tRNA(Trp) + 27 tRNA(Tyr) + 47 tRNA(Val) + YGR138C_peptide  (cytoplasm)

18452. r_YGR143W_peptide_translation
   3090 H2O + 1545 ATP + 1545 GTP + 46 Ala-tRNA(Ala) + 30 Arg-tRNA(Arg) + 67 Asn-tRNA(Asn) + 54 Asp-tRNA(Asp) + 6 Cys-tRNA(Cys) + 27 Gln-tRNA(Gln) + 39 Glu-tRNA(Glu) + 52 Gly-tRNA(Gly) + 17 His-tRNA(His) + 35 Ile-tRNA(Ile) + 53 Leu-tRNA(Leu) + 22 Lys-tRNA(Lys) + 16 Met-tRNA(Met) + 36 Phe-tRNA(Phe) + 43 Pro-tRNA(Pro) + 93 Ser-tRNA(Ser) + 48 Thr-tRNA(Thr) + 14 Trp-tRNA(Trp) + 45 Tyr-tRNA(Tyr) + 29 Val-tRNA(Val) => 3090 H+ + 3090 phosphate + 1545 ADP + 1545 GDP + 46 tRNA(Ala) + 30 tRNA(Arg) + 67 tRNA(Asn) + 54 tRNA(Asp) + 6 tRNA(Cys) + 27 tRNA(Gln) + 39 tRNA(Glu) + 52 tRNA(Gly) + 17 tRNA(His) + 35 tRNA(Ile) + 53 tRNA(Leu) + 22 tRNA(Lys) + 16 tRNA(Met) + 36 tRNA(Phe) + 43 tRNA(Pro) + 93 tRNA(Ser) + 48 tRNA(Thr) + 14 tRNA(Trp) + 45 tRNA(Tyr) + 29 tRNA(Val) + YGR143W_peptide  (cytoplasm)

18453. r_YGR144W_peptide_translation
   1310 H2O + 655 ATP + 655 GTP + 32 Ala-tRNA(Ala) + 9 Arg-tRNA(Arg) + 11 Asn-tRNA(Asn) + 20 Asp-tRNA(Asp) + 6 Cys-tRNA(Cys) + 10 Gln-tRNA(Gln) + 15 Glu-tRNA(Glu) + 28 Gly-tRNA(Gly) + 12 His-tRNA(His) + 15 Ile-tRNA(Ile) + 27 Leu-tRNA(Leu) + 18 Lys-tRNA(Lys) + 12 Met-tRNA(Met) + 13 Phe-tRNA(Phe) + 12 Pro-tRNA(Pro) + 25 Ser-tRNA(Ser) + 21 Thr-tRNA(Thr) + 3 Trp-tRNA(Trp) + 7 Tyr-tRNA(Tyr) + 31 Val-tRNA(Val) => 1310 H+ + 1310 phosphate + 655 ADP + 655 GDP + 32 tRNA(Ala) + 9 tRNA(Arg) + 11 tRNA(Asn) + 20 tRNA(Asp) + 6 tRNA(Cys) + 10 tRNA(Gln) + 15 tRNA(Glu) + 28 tRNA(Gly) + 12 tRNA(His) + 15 tRNA(Ile) + 27 tRNA(Leu) + 18 tRNA(Lys) + 12 tRNA(Met) + 13 tRNA(Phe) + 12 tRNA(Pro) + 25 tRNA(Ser) + 21 tRNA(Thr) + 3 tRNA(Trp) + 7 tRNA(Tyr) + 31 tRNA(Val) + YGR144W_peptide  (cytoplasm)

18454. r_YGR147C_peptide_translation
   1158 H2O + 579 ATP + 579 GTP + 16 Ala-tRNA(Ala) + 19 Arg-tRNA(Arg) + 10 Asn-tRNA(Asn) + 13 Asp-tRNA(Asp) + 4 Cys-tRNA(Cys) + 12 Gln-tRNA(Gln) + 15 Glu-tRNA(Glu) + 18 Gly-tRNA(Gly) + 6 His-tRNA(His) + 19 Ile-tRNA(Ile) + 28 Leu-tRNA(Leu) + 32 Lys-tRNA(Lys) + 10 Met-tRNA(Met) + 13 Phe-tRNA(Phe) + 12 Pro-tRNA(Pro) + 21 Ser-tRNA(Ser) + 13 Thr-tRNA(Thr) + 3 Trp-tRNA(Trp) + 7 Tyr-tRNA(Tyr) + 18 Val-tRNA(Val) => 1158 H+ + 1158 phosphate + 579 ADP + 579 GDP + 16 tRNA(Ala) + 19 tRNA(Arg) + 10 tRNA(Asn) + 13 tRNA(Asp) + 4 tRNA(Cys) + 12 tRNA(Gln) + 15 tRNA(Glu) + 18 tRNA(Gly) + 6 tRNA(His) + 19 tRNA(Ile) + 28 tRNA(Leu) + 32 tRNA(Lys) + 10 tRNA(Met) + 13 tRNA(Phe) + 12 tRNA(Pro) + 21 tRNA(Ser) + 13 tRNA(Thr) + 3 tRNA(Trp) + 7 tRNA(Tyr) + 18 tRNA(Val) + YGR147C_peptide  (cytoplasm)

18455. r_YGR154C_peptide_translation
   1430 H2O + 715 ATP + 715 GTP + 14 Ala-tRNA(Ala) + 19 Arg-tRNA(Arg) + 20 Asn-tRNA(Asn) + 19 Asp-tRNA(Asp) + 3 Cys-tRNA(Cys) + 8 Gln-tRNA(Gln) + 25 Glu-tRNA(Glu) + 21 Gly-tRNA(Gly) + 9 His-tRNA(His) + 27 Ile-tRNA(Ile) + 37 Leu-tRNA(Leu) + 31 Lys-tRNA(Lys) + 4 Met-tRNA(Met) + 21 Phe-tRNA(Phe) + 17 Pro-tRNA(Pro) + 20 Ser-tRNA(Ser) + 15 Thr-tRNA(Thr) + 5 Trp-tRNA(Trp) + 18 Tyr-tRNA(Tyr) + 24 Val-tRNA(Val) => 1430 H+ + 1430 phosphate + 715 ADP + 715 GDP + 14 tRNA(Ala) + 19 tRNA(Arg) + 20 tRNA(Asn) + 19 tRNA(Asp) + 3 tRNA(Cys) + 8 tRNA(Gln) + 25 tRNA(Glu) + 21 tRNA(Gly) + 9 tRNA(His) + 27 tRNA(Ile) + 37 tRNA(Leu) + 31 tRNA(Lys) + 4 tRNA(Met) + 21 tRNA(Phe) + 17 tRNA(Pro) + 20 tRNA(Ser) + 15 tRNA(Thr) + 5 tRNA(Trp) + 18 tRNA(Tyr) + 24 tRNA(Val) + YGR154C_peptide  (cytoplasm)

18456. r_YGR155W_peptide_translation
   2034 H2O + 1017 ATP + 1017 GTP + 33 Ala-tRNA(Ala) + 15 Arg-tRNA(Arg) + 31 Asn-tRNA(Asn) + 39 Asp-tRNA(Asp) + Cys-tRNA(Cys) + 12 Gln-tRNA(Gln) + 30 Glu-tRNA(Glu) + 35 Gly-tRNA(Gly) + 7 His-tRNA(His) + 39 Ile-tRNA(Ile) + 51 Leu-tRNA(Leu) + 51 Lys-tRNA(Lys) + 7 Met-tRNA(Met) + 17 Phe-tRNA(Phe) + 20 Pro-tRNA(Pro) + 38 Ser-tRNA(Ser) + 28 Thr-tRNA(Thr) + 4 Trp-tRNA(Trp) + 16 Tyr-tRNA(Tyr) + 34 Val-tRNA(Val) => 2034 H+ + 2034 phosphate + 1017 ADP + 1017 GDP + 33 tRNA(Ala) + 15 tRNA(Arg) + 31 tRNA(Asn) + 39 tRNA(Asp) + tRNA(Cys) + 12 tRNA(Gln) + 30 tRNA(Glu) + 35 tRNA(Gly) + 7 tRNA(His) + 39 tRNA(Ile) + 51 tRNA(Leu) + 51 tRNA(Lys) + 7 tRNA(Met) + 17 tRNA(Phe) + 20 tRNA(Pro) + 38 tRNA(Ser) + 28 tRNA(Thr) + 4 tRNA(Trp) + 16 tRNA(Tyr) + 34 tRNA(Val) + YGR155W_peptide  (cytoplasm)

18457. r_YGR157W_peptide_translation
   3482 H2O + 1741 ATP + 1741 GTP + 27 Ala-tRNA(Ala) + 33 Arg-tRNA(Arg) + 57 Asn-tRNA(Asn) + 38 Asp-tRNA(Asp) + 8 Cys-tRNA(Cys) + 27 Gln-tRNA(Gln) + 42 Glu-tRNA(Glu) + 46 Gly-tRNA(Gly) + 18 His-tRNA(His) + 69 Ile-tRNA(Ile) + 94 Leu-tRNA(Leu) + 53 Lys-tRNA(Lys) + 18 Met-tRNA(Met) + 60 Phe-tRNA(Phe) + 23 Pro-tRNA(Pro) + 67 Ser-tRNA(Ser) + 58 Thr-tRNA(Thr) + 22 Trp-tRNA(Trp) + 50 Tyr-tRNA(Tyr) + 60 Val-tRNA(Val) => 3482 H+ + 3482 phosphate + 1741 ADP + 1741 GDP + 27 tRNA(Ala) + 33 tRNA(Arg) + 57 tRNA(Asn) + 38 tRNA(Asp) + 8 tRNA(Cys) + 27 tRNA(Gln) + 42 tRNA(Glu) + 46 tRNA(Gly) + 18 tRNA(His) + 69 tRNA(Ile) + 94 tRNA(Leu) + 53 tRNA(Lys) + 18 tRNA(Met) + 60 tRNA(Phe) + 23 tRNA(Pro) + 67 tRNA(Ser) + 58 tRNA(Thr) + 22 tRNA(Trp) + 50 tRNA(Tyr) + 60 tRNA(Val) + YGR157W_peptide  (cytoplasm)

18458. r_YGR170W_peptide_translation
   4558 H2O + 2279 ATP + 2279 GTP + 52 Ala-tRNA(Ala) + 63 Arg-tRNA(Arg) + 78 Asn-tRNA(Asn) + 68 Asp-tRNA(Asp) + 15 Cys-tRNA(Cys) + 29 Gln-tRNA(Gln) + 79 Glu-tRNA(Glu) + 47 Gly-tRNA(Gly) + 28 His-tRNA(His) + 82 Ile-tRNA(Ile) + 87 Leu-tRNA(Leu) + 87 Lys-tRNA(Lys) + 22 Met-tRNA(Met) + 60 Phe-tRNA(Phe) + 50 Pro-tRNA(Pro) + 119 Ser-tRNA(Ser) + 68 Thr-tRNA(Thr) + 13 Trp-tRNA(Trp) + 36 Tyr-tRNA(Tyr) + 56 Val-tRNA(Val) => 4558 H+ + 4558 phosphate + 2279 ADP + 2279 GDP + 52 tRNA(Ala) + 63 tRNA(Arg) + 78 tRNA(Asn) + 68 tRNA(Asp) + 15 tRNA(Cys) + 29 tRNA(Gln) + 79 tRNA(Glu) + 47 tRNA(Gly) + 28 tRNA(His) + 82 tRNA(Ile) + 87 tRNA(Leu) + 87 tRNA(Lys) + 22 tRNA(Met) + 60 tRNA(Phe) + 50 tRNA(Pro) + 119 tRNA(Ser) + 68 tRNA(Thr) + 13 tRNA(Trp) + 36 tRNA(Tyr) + 56 tRNA(Val) + YGR170W_peptide  (cytoplasm)

18459. r_YGR171C_peptide_translation
   2306 H2O + 1153 ATP + 1153 GTP + 19 Ala-tRNA(Ala) + 28 Arg-tRNA(Arg) + 34 Asn-tRNA(Asn) + 31 Asp-tRNA(Asp) + 8 Cys-tRNA(Cys) + 26 Gln-tRNA(Gln) + 35 Glu-tRNA(Glu) + 28 Gly-tRNA(Gly) + 15 His-tRNA(His) + 44 Ile-tRNA(Ile) + 54 Leu-tRNA(Leu) + 48 Lys-tRNA(Lys) + 10 Met-tRNA(Met) + 29 Phe-tRNA(Phe) + 28 Pro-tRNA(Pro) + 48 Ser-tRNA(Ser) + 23 Thr-tRNA(Thr) + 11 Trp-tRNA(Trp) + 25 Tyr-tRNA(Tyr) + 32 Val-tRNA(Val) => 2306 H+ + 2306 phosphate + 1153 ADP + 1153 GDP + 19 tRNA(Ala) + 28 tRNA(Arg) + 34 tRNA(Asn) + 31 tRNA(Asp) + 8 tRNA(Cys) + 26 tRNA(Gln) + 35 tRNA(Glu) + 28 tRNA(Gly) + 15 tRNA(His) + 44 tRNA(Ile) + 54 tRNA(Leu) + 48 tRNA(Lys) + 10 tRNA(Met) + 29 tRNA(Phe) + 28 tRNA(Pro) + 48 tRNA(Ser) + 23 tRNA(Thr) + 11 tRNA(Trp) + 25 tRNA(Tyr) + 32 tRNA(Val) + YGR171C_peptide  (cytoplasm)

18460. r_YGR175C_peptide_translation
   1990 H2O + 995 ATP + 995 GTP + 31 Ala-tRNA(Ala) + 24 Arg-tRNA(Arg) + 23 Asn-tRNA(Asn) + 34 Asp-tRNA(Asp) + 7 Cys-tRNA(Cys) + 12 Gln-tRNA(Gln) + 27 Glu-tRNA(Glu) + 40 Gly-tRNA(Gly) + 11 His-tRNA(His) + 37 Ile-tRNA(Ile) + 46 Leu-tRNA(Leu) + 31 Lys-tRNA(Lys) + 16 Met-tRNA(Met) + 26 Phe-tRNA(Phe) + 28 Pro-tRNA(Pro) + 23 Ser-tRNA(Ser) + 18 Thr-tRNA(Thr) + 2 Trp-tRNA(Trp) + 15 Tyr-tRNA(Tyr) + 46 Val-tRNA(Val) => 1990 H+ + 1990 phosphate + 995 ADP + 995 GDP + 31 tRNA(Ala) + 24 tRNA(Arg) + 23 tRNA(Asn) + 34 tRNA(Asp) + 7 tRNA(Cys) + 12 tRNA(Gln) + 27 tRNA(Glu) + 40 tRNA(Gly) + 11 tRNA(His) + 37 tRNA(Ile) + 46 tRNA(Leu) + 31 tRNA(Lys) + 16 tRNA(Met) + 26 tRNA(Phe) + 28 tRNA(Pro) + 23 tRNA(Ser) + 18 tRNA(Thr) + 2 tRNA(Trp) + 15 tRNA(Tyr) + 46 tRNA(Val) + YGR175C_peptide  (cytoplasm)

18461. r_YGR177C_peptide_translation
   2146 H2O + 1073 ATP + 1073 GTP + 22 Ala-tRNA(Ala) + 23 Arg-tRNA(Arg) + 30 Asn-tRNA(Asn) + 36 Asp-tRNA(Asp) + 8 Cys-tRNA(Cys) + 19 Gln-tRNA(Gln) + 35 Glu-tRNA(Glu) + 29 Gly-tRNA(Gly) + 16 His-tRNA(His) + 35 Ile-tRNA(Ile) + 54 Leu-tRNA(Leu) + 33 Lys-tRNA(Lys) + 10 Met-tRNA(Met) + 34 Phe-tRNA(Phe) + 21 Pro-tRNA(Pro) + 41 Ser-tRNA(Ser) + 26 Thr-tRNA(Thr) + 4 Trp-tRNA(Trp) + 33 Tyr-tRNA(Tyr) + 27 Val-tRNA(Val) => 2146 H+ + 2146 phosphate + 1073 ADP + 1073 GDP + 22 tRNA(Ala) + 23 tRNA(Arg) + 30 tRNA(Asn) + 36 tRNA(Asp) + 8 tRNA(Cys) + 19 tRNA(Gln) + 35 tRNA(Glu) + 29 tRNA(Gly) + 16 tRNA(His) + 35 tRNA(Ile) + 54 tRNA(Leu) + 33 tRNA(Lys) + 10 tRNA(Met) + 34 tRNA(Phe) + 21 tRNA(Pro) + 41 tRNA(Ser) + 26 tRNA(Thr) + 4 tRNA(Trp) + 33 tRNA(Tyr) + 27 tRNA(Val) + YGR177C_peptide  (cytoplasm)

18462. r_YGR180C_peptide_translation
   1386 H2O + 693 ATP + 693 GTP + 30 Ala-tRNA(Ala) + 9 Arg-tRNA(Arg) + 20 Asn-tRNA(Asn) + 22 Asp-tRNA(Asp) + 2 Cys-tRNA(Cys) + 10 Gln-tRNA(Gln) + 33 Glu-tRNA(Glu) + 12 Gly-tRNA(Gly) + 6 His-tRNA(His) + 24 Ile-tRNA(Ile) + 24 Leu-tRNA(Leu) + 33 Lys-tRNA(Lys) + 15 Met-tRNA(Met) + 27 Phe-tRNA(Phe) + 11 Pro-tRNA(Pro) + 21 Ser-tRNA(Ser) + 14 Thr-tRNA(Thr) + 4 Trp-tRNA(Trp) + 16 Tyr-tRNA(Tyr) + 13 Val-tRNA(Val) => 1386 H+ + 1386 phosphate + 693 ADP + 693 GDP + 30 tRNA(Ala) + 9 tRNA(Arg) + 20 tRNA(Asn) + 22 tRNA(Asp) + 2 tRNA(Cys) + 10 tRNA(Gln) + 33 tRNA(Glu) + 12 tRNA(Gly) + 6 tRNA(His) + 24 tRNA(Ile) + 24 tRNA(Leu) + 33 tRNA(Lys) + 15 tRNA(Met) + 27 tRNA(Phe) + 11 tRNA(Pro) + 21 tRNA(Ser) + 14 tRNA(Thr) + 4 tRNA(Trp) + 16 tRNA(Tyr) + 13 tRNA(Val) + YGR180C_peptide  (cytoplasm)

18463. r_YGR183C_peptide_translation
   270 H2O + 135 ATP + 135 GTP + 7 Ala-tRNA(Ala) + 2 Arg-tRNA(Arg) + 3 Asn-tRNA(Asn) + 7 Asp-tRNA(Asp) + Gln-tRNA(Gln) + 2 Glu-tRNA(Glu) + 5 Gly-tRNA(Gly) + His-tRNA(His) + 3 Ile-tRNA(Ile) + 2 Leu-tRNA(Leu) + 6 Lys-tRNA(Lys) + 2 Met-tRNA(Met) + 8 Phe-tRNA(Phe) + 4 Ser-tRNA(Ser) + 5 Thr-tRNA(Thr) + 2 Trp-tRNA(Trp) + 2 Tyr-tRNA(Tyr) + 5 Val-tRNA(Val) => 270 H+ + 270 phosphate + 135 ADP + 135 GDP + 7 tRNA(Ala) + 2 tRNA(Arg) + 3 tRNA(Asn) + 7 tRNA(Asp) + tRNA(Gln) + 2 tRNA(Glu) + 5 tRNA(Gly) + tRNA(His) + 3 tRNA(Ile) + 2 tRNA(Leu) + 6 tRNA(Lys) + 2 tRNA(Met) + 8 tRNA(Phe) + 4 tRNA(Ser) + 5 tRNA(Thr) + 2 tRNA(Trp) + 2 tRNA(Tyr) + 5 tRNA(Val) + YGR183C_peptide  (cytoplasm)

18464. r_YGR185C_peptide_translation
   1582 H2O + 791 ATP + 791 GTP + 31 Ala-tRNA(Ala) + 10 Arg-tRNA(Arg) + 21 Asn-tRNA(Asn) + 18 Asp-tRNA(Asp) + 4 Cys-tRNA(Cys) + 17 Gln-tRNA(Gln) + 30 Glu-tRNA(Glu) + 23 Gly-tRNA(Gly) + 5 His-tRNA(His) + 21 Ile-tRNA(Ile) + 41 Leu-tRNA(Leu) + 42 Lys-tRNA(Lys) + 10 Met-tRNA(Met) + 20 Phe-tRNA(Phe) + 26 Pro-tRNA(Pro) + 19 Ser-tRNA(Ser) + 17 Thr-tRNA(Thr) + Trp-tRNA(Trp) + 13 Tyr-tRNA(Tyr) + 26 Val-tRNA(Val) => 1582 H+ + 1582 phosphate + 791 ADP + 791 GDP + 31 tRNA(Ala) + 10 tRNA(Arg) + 21 tRNA(Asn) + 18 tRNA(Asp) + 4 tRNA(Cys) + 17 tRNA(Gln) + 30 tRNA(Glu) + 23 tRNA(Gly) + 5 tRNA(His) + 21 tRNA(Ile) + 41 tRNA(Leu) + 42 tRNA(Lys) + 10 tRNA(Met) + 20 tRNA(Phe) + 26 tRNA(Pro) + 19 tRNA(Ser) + 17 tRNA(Thr) + tRNA(Trp) + 13 tRNA(Tyr) + 26 tRNA(Val) + YGR185C_peptide  (cytoplasm)

18465. r_YGR191W_peptide_translation
   2418 H2O + 1209 ATP + 1209 GTP + 51 Ala-tRNA(Ala) + 24 Arg-tRNA(Arg) + 27 Asn-tRNA(Asn) + 23 Asp-tRNA(Asp) + 9 Cys-tRNA(Cys) + 9 Gln-tRNA(Gln) + 27 Glu-tRNA(Glu) + 45 Gly-tRNA(Gly) + 8 His-tRNA(His) + 43 Ile-tRNA(Ile) + 66 Leu-tRNA(Leu) + 26 Lys-tRNA(Lys) + 15 Met-tRNA(Met) + 38 Phe-tRNA(Phe) + 23 Pro-tRNA(Pro) + 58 Ser-tRNA(Ser) + 40 Thr-tRNA(Thr) + 13 Trp-tRNA(Trp) + 15 Tyr-tRNA(Tyr) + 44 Val-tRNA(Val) => 2418 H+ + 2418 phosphate + 1209 ADP + 1209 GDP + 51 tRNA(Ala) + 24 tRNA(Arg) + 27 tRNA(Asn) + 23 tRNA(Asp) + 9 tRNA(Cys) + 9 tRNA(Gln) + 27 tRNA(Glu) + 45 tRNA(Gly) + 8 tRNA(His) + 43 tRNA(Ile) + 66 tRNA(Leu) + 26 tRNA(Lys) + 15 tRNA(Met) + 38 tRNA(Phe) + 23 tRNA(Pro) + 58 tRNA(Ser) + 40 tRNA(Thr) + 13 tRNA(Trp) + 15 tRNA(Tyr) + 44 tRNA(Val) + YGR191W_peptide  (cytoplasm)

18466. r_YGR192C_peptide_translation
   1334 H2O + 667 ATP + 667 GTP + 32 Ala-tRNA(Ala) + 11 Arg-tRNA(Arg) + 13 Asn-tRNA(Asn) + 24 Asp-tRNA(Asp) + 2 Cys-tRNA(Cys) + 5 Gln-tRNA(Gln) + 15 Glu-tRNA(Glu) + 26 Gly-tRNA(Gly) + 8 His-tRNA(His) + 19 Ile-tRNA(Ile) + 21 Leu-tRNA(Leu) + 26 Lys-tRNA(Lys) + 8 Met-tRNA(Met) + 10 Phe-tRNA(Phe) + 12 Pro-tRNA(Pro) + 26 Ser-tRNA(Ser) + 24 Thr-tRNA(Thr) + 3 Trp-tRNA(Trp) + 11 Tyr-tRNA(Tyr) + 37 Val-tRNA(Val) => 1334 H+ + 1334 phosphate + 667 ADP + 667 GDP + 32 tRNA(Ala) + 11 tRNA(Arg) + 13 tRNA(Asn) + 24 tRNA(Asp) + 2 tRNA(Cys) + 5 tRNA(Gln) + 15 tRNA(Glu) + 26 tRNA(Gly) + 8 tRNA(His) + 19 tRNA(Ile) + 21 tRNA(Leu) + 26 tRNA(Lys) + 8 tRNA(Met) + 10 tRNA(Phe) + 12 tRNA(Pro) + 26 tRNA(Ser) + 24 tRNA(Thr) + 3 tRNA(Trp) + 11 tRNA(Tyr) + 37 tRNA(Val) + YGR192C_peptide  (cytoplasm)

18467. r_YGR193C_peptide_translation
   1646 H2O + 823 ATP + 823 GTP + 36 Ala-tRNA(Ala) + 8 Arg-tRNA(Arg) + 20 Asn-tRNA(Asn) + 29 Asp-tRNA(Asp) + 2 Cys-tRNA(Cys) + 16 Gln-tRNA(Gln) + 30 Glu-tRNA(Glu) + 15 Gly-tRNA(Gly) + 4 His-tRNA(His) + 24 Ile-tRNA(Ile) + 40 Leu-tRNA(Leu) + 45 Lys-tRNA(Lys) + 9 Met-tRNA(Met) + 16 Phe-tRNA(Phe) + 23 Pro-tRNA(Pro) + 35 Ser-tRNA(Ser) + 23 Thr-tRNA(Thr) + Trp-tRNA(Trp) + 11 Tyr-tRNA(Tyr) + 24 Val-tRNA(Val) => 1646 H+ + 1646 phosphate + 823 ADP + 823 GDP + 36 tRNA(Ala) + 8 tRNA(Arg) + 20 tRNA(Asn) + 29 tRNA(Asp) + 2 tRNA(Cys) + 16 tRNA(Gln) + 30 tRNA(Glu) + 15 tRNA(Gly) + 4 tRNA(His) + 24 tRNA(Ile) + 40 tRNA(Leu) + 45 tRNA(Lys) + 9 tRNA(Met) + 16 tRNA(Phe) + 23 tRNA(Pro) + 35 tRNA(Ser) + 23 tRNA(Thr) + tRNA(Trp) + 11 tRNA(Tyr) + 24 tRNA(Val) + YGR193C_peptide  (cytoplasm)

18468. r_YGR194C_peptide_translation
   2406 H2O + 1203 ATP + 1203 GTP + 33 Ala-tRNA(Ala) + 26 Arg-tRNA(Arg) + 36 Asn-tRNA(Asn) + 34 Asp-tRNA(Asp) + 15 Cys-tRNA(Cys) + 22 Gln-tRNA(Gln) + 43 Glu-tRNA(Glu) + 26 Gly-tRNA(Gly) + 16 His-tRNA(His) + 33 Ile-tRNA(Ile) + 61 Leu-tRNA(Leu) + 46 Lys-tRNA(Lys) + 15 Met-tRNA(Met) + 24 Phe-tRNA(Phe) + 25 Pro-tRNA(Pro) + 50 Ser-tRNA(Ser) + 31 Thr-tRNA(Thr) + 7 Trp-tRNA(Trp) + 22 Tyr-tRNA(Tyr) + 36 Val-tRNA(Val) => 2406 H+ + 2406 phosphate + 1203 ADP + 1203 GDP + 33 tRNA(Ala) + 26 tRNA(Arg) + 36 tRNA(Asn) + 34 tRNA(Asp) + 15 tRNA(Cys) + 22 tRNA(Gln) + 43 tRNA(Glu) + 26 tRNA(Gly) + 16 tRNA(His) + 33 tRNA(Ile) + 61 tRNA(Leu) + 46 tRNA(Lys) + 15 tRNA(Met) + 24 tRNA(Phe) + 25 tRNA(Pro) + 50 tRNA(Ser) + 31 tRNA(Thr) + 7 tRNA(Trp) + 22 tRNA(Tyr) + 36 tRNA(Val) + YGR194C_peptide  (cytoplasm)

18469. r_YGR202C_peptide_translation
   1702 H2O + 851 ATP + 851 GTP + 16 Ala-tRNA(Ala) + 28 Arg-tRNA(Arg) + 38 Asn-tRNA(Asn) + 35 Asp-tRNA(Asp) + 4 Cys-tRNA(Cys) + 17 Gln-tRNA(Gln) + 34 Glu-tRNA(Glu) + 13 Gly-tRNA(Gly) + 7 His-tRNA(His) + 17 Ile-tRNA(Ile) + 37 Leu-tRNA(Leu) + 47 Lys-tRNA(Lys) + 5 Met-tRNA(Met) + 19 Phe-tRNA(Phe) + 19 Pro-tRNA(Pro) + 27 Ser-tRNA(Ser) + 34 Thr-tRNA(Thr) + 3 Trp-tRNA(Trp) + 11 Tyr-tRNA(Tyr) + 14 Val-tRNA(Val) => 1702 H+ + 1702 phosphate + 851 ADP + 851 GDP + 16 tRNA(Ala) + 28 tRNA(Arg) + 38 tRNA(Asn) + 35 tRNA(Asp) + 4 tRNA(Cys) + 17 tRNA(Gln) + 34 tRNA(Glu) + 13 tRNA(Gly) + 7 tRNA(His) + 17 tRNA(Ile) + 37 tRNA(Leu) + 47 tRNA(Lys) + 5 tRNA(Met) + 19 tRNA(Phe) + 19 tRNA(Pro) + 27 tRNA(Ser) + 34 tRNA(Thr) + 3 tRNA(Trp) + 11 tRNA(Tyr) + 14 tRNA(Val) + YGR202C_peptide  (cytoplasm)

18470. r_YGR204W_peptide_translation
   3790 H2O + 1895 ATP + 1895 GTP + 91 Ala-tRNA(Ala) + 41 Arg-tRNA(Arg) + 43 Asn-tRNA(Asn) + 52 Asp-tRNA(Asp) + 7 Cys-tRNA(Cys) + 35 Gln-tRNA(Gln) + 55 Glu-tRNA(Glu) + 79 Gly-tRNA(Gly) + 22 His-tRNA(His) + 72 Ile-tRNA(Ile) + 77 Leu-tRNA(Leu) + 59 Lys-tRNA(Lys) + 20 Met-tRNA(Met) + 32 Phe-tRNA(Phe) + 54 Pro-tRNA(Pro) + 45 Ser-tRNA(Ser) + 64 Thr-tRNA(Thr) + 2 Trp-tRNA(Trp) + 21 Tyr-tRNA(Tyr) + 76 Val-tRNA(Val) => 3790 H+ + 3790 phosphate + 1895 ADP + 1895 GDP + 91 tRNA(Ala) + 41 tRNA(Arg) + 43 tRNA(Asn) + 52 tRNA(Asp) + 7 tRNA(Cys) + 35 tRNA(Gln) + 55 tRNA(Glu) + 79 tRNA(Gly) + 22 tRNA(His) + 72 tRNA(Ile) + 77 tRNA(Leu) + 59 tRNA(Lys) + 20 tRNA(Met) + 32 tRNA(Phe) + 54 tRNA(Pro) + 45 tRNA(Ser) + 64 tRNA(Thr) + 2 tRNA(Trp) + 21 tRNA(Tyr) + 76 tRNA(Val) + YGR204W_peptide  (cytoplasm)

18471. r_YGR208W_peptide_translation
   1242 H2O + 621 ATP + 621 GTP + 22 Ala-tRNA(Ala) + 6 Arg-tRNA(Arg) + 16 Asn-tRNA(Asn) + 24 Asp-tRNA(Asp) + 8 Cys-tRNA(Cys) + 14 Gln-tRNA(Gln) + 22 Glu-tRNA(Glu) + 20 Gly-tRNA(Gly) + 4 His-tRNA(His) + 23 Ile-tRNA(Ile) + 31 Leu-tRNA(Leu) + 30 Lys-tRNA(Lys) + 7 Met-tRNA(Met) + 11 Phe-tRNA(Phe) + 7 Pro-tRNA(Pro) + 14 Ser-tRNA(Ser) + 18 Thr-tRNA(Thr) + Trp-tRNA(Trp) + 8 Tyr-tRNA(Tyr) + 24 Val-tRNA(Val) => 1242 H+ + 1242 phosphate + 621 ADP + 621 GDP + 22 tRNA(Ala) + 6 tRNA(Arg) + 16 tRNA(Asn) + 24 tRNA(Asp) + 8 tRNA(Cys) + 14 tRNA(Gln) + 22 tRNA(Glu) + 20 tRNA(Gly) + 4 tRNA(His) + 23 tRNA(Ile) + 31 tRNA(Leu) + 30 tRNA(Lys) + 7 tRNA(Met) + 11 tRNA(Phe) + 7 tRNA(Pro) + 14 tRNA(Ser) + 18 tRNA(Thr) + tRNA(Trp) + 8 tRNA(Tyr) + 24 tRNA(Val) + YGR208W_peptide  (cytoplasm)

18472. r_YGR209C_peptide_translation
   422 H2O + 211 ATP + 211 GTP + 15 Ala-tRNA(Ala) + Arg-tRNA(Arg) + 2 Asn-tRNA(Asn) + 7 Asp-tRNA(Asp) + 2 Cys-tRNA(Cys) + 4 Gln-tRNA(Gln) + 6 Glu-tRNA(Glu) + 5 Gly-tRNA(Gly) + 5 Ile-tRNA(Ile) + 5 Leu-tRNA(Leu) + 9 Lys-tRNA(Lys) + 5 Met-tRNA(Met) + 5 Phe-tRNA(Phe) + 4 Pro-tRNA(Pro) + 9 Ser-tRNA(Ser) + 4 Thr-tRNA(Thr) + Trp-tRNA(Trp) + 4 Tyr-tRNA(Tyr) + 12 Val-tRNA(Val) => 422 H+ + 422 phosphate + 211 ADP + 211 GDP + 15 tRNA(Ala) + tRNA(Arg) + 2 tRNA(Asn) + 7 tRNA(Asp) + 2 tRNA(Cys) + 4 tRNA(Gln) + 6 tRNA(Glu) + 5 tRNA(Gly) + 5 tRNA(Ile) + 5 tRNA(Leu) + 9 tRNA(Lys) + 5 tRNA(Met) + 5 tRNA(Phe) + 4 tRNA(Pro) + 9 tRNA(Ser) + 4 tRNA(Thr) + tRNA(Trp) + 4 tRNA(Tyr) + 12 tRNA(Val) + YGR209C_peptide  (cytoplasm)

18473. r_YGR216C_peptide_translation
   2442 H2O + 1221 ATP + 1221 GTP + 29 Ala-tRNA(Ala) + 23 Arg-tRNA(Arg) + 40 Asn-tRNA(Asn) + 16 Asp-tRNA(Asp) + 10 Cys-tRNA(Cys) + 21 Gln-tRNA(Gln) + 26 Glu-tRNA(Glu) + 18 Gly-tRNA(Gly) + 11 His-tRNA(His) + 51 Ile-tRNA(Ile) + 81 Leu-tRNA(Leu) + 36 Lys-tRNA(Lys) + 16 Met-tRNA(Met) + 44 Phe-tRNA(Phe) + 27 Pro-tRNA(Pro) + 54 Ser-tRNA(Ser) + 30 Thr-tRNA(Thr) + 5 Trp-tRNA(Trp) + 35 Tyr-tRNA(Tyr) + 37 Val-tRNA(Val) => 2442 H+ + 2442 phosphate + 1221 ADP + 1221 GDP + 29 tRNA(Ala) + 23 tRNA(Arg) + 40 tRNA(Asn) + 16 tRNA(Asp) + 10 tRNA(Cys) + 21 tRNA(Gln) + 26 tRNA(Glu) + 18 tRNA(Gly) + 11 tRNA(His) + 51 tRNA(Ile) + 81 tRNA(Leu) + 36 tRNA(Lys) + 16 tRNA(Met) + 44 tRNA(Phe) + 27 tRNA(Pro) + 54 tRNA(Ser) + 30 tRNA(Thr) + 5 tRNA(Trp) + 35 tRNA(Tyr) + 37 tRNA(Val) + YGR216C_peptide  (cytoplasm)

18474. r_YGR227W_peptide_translation
   2106 H2O + 1053 ATP + 1053 GTP + 17 Ala-tRNA(Ala) + 20 Arg-tRNA(Arg) + 22 Asn-tRNA(Asn) + 10 Asp-tRNA(Asp) + 8 Cys-tRNA(Cys) + 13 Gln-tRNA(Gln) + 17 Glu-tRNA(Glu) + 18 Gly-tRNA(Gly) + 11 His-tRNA(His) + 61 Ile-tRNA(Ile) + 64 Leu-tRNA(Leu) + 25 Lys-tRNA(Lys) + 14 Met-tRNA(Met) + 51 Phe-tRNA(Phe) + 34 Pro-tRNA(Pro) + 26 Ser-tRNA(Ser) + 43 Thr-tRNA(Thr) + 14 Trp-tRNA(Trp) + 27 Tyr-tRNA(Tyr) + 31 Val-tRNA(Val) => 2106 H+ + 2106 phosphate + 1053 ADP + 1053 GDP + 17 tRNA(Ala) + 20 tRNA(Arg) + 22 tRNA(Asn) + 10 tRNA(Asp) + 8 tRNA(Cys) + 13 tRNA(Gln) + 17 tRNA(Glu) + 18 tRNA(Gly) + 11 tRNA(His) + 61 tRNA(Ile) + 64 tRNA(Leu) + 25 tRNA(Lys) + 14 tRNA(Met) + 51 tRNA(Phe) + 34 tRNA(Pro) + 26 tRNA(Ser) + 43 tRNA(Thr) + 14 tRNA(Trp) + 27 tRNA(Tyr) + 31 tRNA(Val) + YGR227W_peptide  (cytoplasm)

18475. r_YGR234W_peptide_translation
   1602 H2O + 801 ATP + 801 GTP + 39 Ala-tRNA(Ala) + 10 Arg-tRNA(Arg) + 17 Asn-tRNA(Asn) + 18 Asp-tRNA(Asp) + 4 Cys-tRNA(Cys) + 16 Gln-tRNA(Gln) + 33 Glu-tRNA(Glu) + 19 Gly-tRNA(Gly) + 15 His-tRNA(His) + 30 Ile-tRNA(Ile) + 36 Leu-tRNA(Leu) + 31 Lys-tRNA(Lys) + 11 Met-tRNA(Met) + 13 Phe-tRNA(Phe) + 21 Pro-tRNA(Pro) + 17 Ser-tRNA(Ser) + 24 Thr-tRNA(Thr) + 4 Trp-tRNA(Trp) + 14 Tyr-tRNA(Tyr) + 28 Val-tRNA(Val) => 1602 H+ + 1602 phosphate + 801 ADP + 801 GDP + 39 tRNA(Ala) + 10 tRNA(Arg) + 17 tRNA(Asn) + 18 tRNA(Asp) + 4 tRNA(Cys) + 16 tRNA(Gln) + 33 tRNA(Glu) + 19 tRNA(Gly) + 15 tRNA(His) + 30 tRNA(Ile) + 36 tRNA(Leu) + 31 tRNA(Lys) + 11 tRNA(Met) + 13 tRNA(Phe) + 21 tRNA(Pro) + 17 tRNA(Ser) + 24 tRNA(Thr) + 4 tRNA(Trp) + 14 tRNA(Tyr) + 28 tRNA(Val) + YGR234W_peptide  (cytoplasm)

18476. r_YGR240C_peptide_translation
   3954 H2O + 1977 ATP + 1977 GTP + 86 Ala-tRNA(Ala) + 49 Arg-tRNA(Arg) + 45 Asn-tRNA(Asn) + 59 Asp-tRNA(Asp) + 12 Cys-tRNA(Cys) + 28 Gln-tRNA(Gln) + 67 Glu-tRNA(Glu) + 82 Gly-tRNA(Gly) + 23 His-tRNA(His) + 62 Ile-tRNA(Ile) + 86 Leu-tRNA(Leu) + 63 Lys-tRNA(Lys) + 15 Met-tRNA(Met) + 40 Phe-tRNA(Phe) + 28 Pro-tRNA(Pro) + 76 Ser-tRNA(Ser) + 63 Thr-tRNA(Thr) + 12 Trp-tRNA(Trp) + 21 Tyr-tRNA(Tyr) + 71 Val-tRNA(Val) => 3954 H+ + 3954 phosphate + 1977 ADP + 1977 GDP + 86 tRNA(Ala) + 49 tRNA(Arg) + 45 tRNA(Asn) + 59 tRNA(Asp) + 12 tRNA(Cys) + 28 tRNA(Gln) + 67 tRNA(Glu) + 82 tRNA(Gly) + 23 tRNA(His) + 62 tRNA(Ile) + 86 tRNA(Leu) + 63 tRNA(Lys) + 15 tRNA(Met) + 40 tRNA(Phe) + 28 tRNA(Pro) + 76 tRNA(Ser) + 63 tRNA(Thr) + 12 tRNA(Trp) + 21 tRNA(Tyr) + 71 tRNA(Val) + YGR240C_peptide  (cytoplasm)

18477. r_YGR243W_peptide_translation
   590 H2O + 295 ATP + 295 GTP + 16 Ala-tRNA(Ala) + 7 Arg-tRNA(Arg) + 10 Asn-tRNA(Asn) + 2 Asp-tRNA(Asp) + Cys-tRNA(Cys) + 3 Gln-tRNA(Gln) + 3 Glu-tRNA(Glu) + 10 Gly-tRNA(Gly) + 4 His-tRNA(His) + 10 Ile-tRNA(Ile) + 11 Leu-tRNA(Leu) + 10 Lys-tRNA(Lys) + 3 Met-tRNA(Met) + 11 Phe-tRNA(Phe) + 7 Pro-tRNA(Pro) + 10 Ser-tRNA(Ser) + 12 Thr-tRNA(Thr) + 5 Trp-tRNA(Trp) + 3 Tyr-tRNA(Tyr) + 9 Val-tRNA(Val) => 590 H+ + 590 phosphate + 295 ADP + 295 GDP + 16 tRNA(Ala) + 7 tRNA(Arg) + 10 tRNA(Asn) + 2 tRNA(Asp) + tRNA(Cys) + 3 tRNA(Gln) + 3 tRNA(Glu) + 10 tRNA(Gly) + 4 tRNA(His) + 10 tRNA(Ile) + 11 tRNA(Leu) + 10 tRNA(Lys) + 3 tRNA(Met) + 11 tRNA(Phe) + 7 tRNA(Pro) + 10 tRNA(Ser) + 12 tRNA(Thr) + 5 tRNA(Trp) + 3 tRNA(Tyr) + 9 tRNA(Val) + YGR243W_peptide  (cytoplasm)

18478. r_YGR244C_peptide_translation
   1714 H2O + 857 ATP + 857 GTP + 41 Ala-tRNA(Ala) + 18 Arg-tRNA(Arg) + 19 Asn-tRNA(Asn) + 25 Asp-tRNA(Asp) + 5 Cys-tRNA(Cys) + 18 Gln-tRNA(Gln) + 31 Glu-tRNA(Glu) + 33 Gly-tRNA(Gly) + 8 His-tRNA(His) + 30 Ile-tRNA(Ile) + 34 Leu-tRNA(Leu) + 38 Lys-tRNA(Lys) + 12 Met-tRNA(Met) + 16 Phe-tRNA(Phe) + 16 Pro-tRNA(Pro) + 26 Ser-tRNA(Ser) + 19 Thr-tRNA(Thr) + Trp-tRNA(Trp) + 11 Tyr-tRNA(Tyr) + 27 Val-tRNA(Val) => 1714 H+ + 1714 phosphate + 857 ADP + 857 GDP + 41 tRNA(Ala) + 18 tRNA(Arg) + 19 tRNA(Asn) + 25 tRNA(Asp) + 5 tRNA(Cys) + 18 tRNA(Gln) + 31 tRNA(Glu) + 33 tRNA(Gly) + 8 tRNA(His) + 30 tRNA(Ile) + 34 tRNA(Leu) + 38 tRNA(Lys) + 12 tRNA(Met) + 16 tRNA(Phe) + 16 tRNA(Pro) + 26 tRNA(Ser) + 19 tRNA(Thr) + tRNA(Trp) + 11 tRNA(Tyr) + 27 tRNA(Val) + YGR244C_peptide  (cytoplasm)

18479. r_YGR247W_peptide_translation
   962 H2O + 481 ATP + 481 GTP + 15 Ala-tRNA(Ala) + 11 Arg-tRNA(Arg) + 9 Asn-tRNA(Asn) + 11 Asp-tRNA(Asp) + 6 Cys-tRNA(Cys) + 14 Gln-tRNA(Gln) + 13 Glu-tRNA(Glu) + 12 Gly-tRNA(Gly) + 8 His-tRNA(His) + 11 Ile-tRNA(Ile) + 16 Leu-tRNA(Leu) + 13 Lys-tRNA(Lys) + 6 Met-tRNA(Met) + 9 Phe-tRNA(Phe) + 12 Pro-tRNA(Pro) + 23 Ser-tRNA(Ser) + 9 Thr-tRNA(Thr) + 5 Trp-tRNA(Trp) + 6 Tyr-tRNA(Tyr) + 31 Val-tRNA(Val) => 962 H+ + 962 phosphate + 481 ADP + 481 GDP + 15 tRNA(Ala) + 11 tRNA(Arg) + 9 tRNA(Asn) + 11 tRNA(Asp) + 6 tRNA(Cys) + 14 tRNA(Gln) + 13 tRNA(Glu) + 12 tRNA(Gly) + 8 tRNA(His) + 11 tRNA(Ile) + 16 tRNA(Leu) + 13 tRNA(Lys) + 6 tRNA(Met) + 9 tRNA(Phe) + 12 tRNA(Pro) + 23 tRNA(Ser) + 9 tRNA(Thr) + 5 tRNA(Trp) + 6 tRNA(Tyr) + 31 tRNA(Val) + YGR247W_peptide  (cytoplasm)

18480. r_YGR248W_peptide_translation
   1026 H2O + 513 ATP + 513 GTP + 18 Ala-tRNA(Ala) + 7 Arg-tRNA(Arg) + 15 Asn-tRNA(Asn) + 13 Asp-tRNA(Asp) + 6 Cys-tRNA(Cys) + 8 Gln-tRNA(Gln) + 20 Glu-tRNA(Glu) + 17 Gly-tRNA(Gly) + 5 His-tRNA(His) + 15 Ile-tRNA(Ile) + 26 Leu-tRNA(Leu) + 18 Lys-tRNA(Lys) + 7 Met-tRNA(Met) + 15 Phe-tRNA(Phe) + 12 Pro-tRNA(Pro) + 15 Ser-tRNA(Ser) + 10 Thr-tRNA(Thr) + 4 Trp-tRNA(Trp) + 5 Tyr-tRNA(Tyr) + 20 Val-tRNA(Val) => 1026 H+ + 1026 phosphate + 513 ADP + 513 GDP + 18 tRNA(Ala) + 7 tRNA(Arg) + 15 tRNA(Asn) + 13 tRNA(Asp) + 6 tRNA(Cys) + 8 tRNA(Gln) + 20 tRNA(Glu) + 17 tRNA(Gly) + 5 tRNA(His) + 15 tRNA(Ile) + 26 tRNA(Leu) + 18 tRNA(Lys) + 7 tRNA(Met) + 15 tRNA(Phe) + 12 tRNA(Pro) + 15 tRNA(Ser) + 10 tRNA(Thr) + 4 tRNA(Trp) + 5 tRNA(Tyr) + 20 tRNA(Val) + YGR248W_peptide  (cytoplasm)

18481. r_YGR254W_peptide_translation
   1754 H2O + 877 ATP + 877 GTP + 55 Ala-tRNA(Ala) + 14 Arg-tRNA(Arg) + 19 Asn-tRNA(Asn) + 31 Asp-tRNA(Asp) + Cys-tRNA(Cys) + 9 Gln-tRNA(Gln) + 25 Glu-tRNA(Glu) + 37 Gly-tRNA(Gly) + 11 His-tRNA(His) + 23 Ile-tRNA(Ile) + 40 Leu-tRNA(Leu) + 37 Lys-tRNA(Lys) + 7 Met-tRNA(Met) + 16 Phe-tRNA(Phe) + 15 Pro-tRNA(Pro) + 31 Ser-tRNA(Ser) + 20 Thr-tRNA(Thr) + 5 Trp-tRNA(Trp) + 9 Tyr-tRNA(Tyr) + 33 Val-tRNA(Val) => 1754 H+ + 1754 phosphate + 877 ADP + 877 GDP + 55 tRNA(Ala) + 14 tRNA(Arg) + 19 tRNA(Asn) + 31 tRNA(Asp) + tRNA(Cys) + 9 tRNA(Gln) + 25 tRNA(Glu) + 37 tRNA(Gly) + 11 tRNA(His) + 23 tRNA(Ile) + 40 tRNA(Leu) + 37 tRNA(Lys) + 7 tRNA(Met) + 16 tRNA(Phe) + 15 tRNA(Pro) + 31 tRNA(Ser) + 20 tRNA(Thr) + 5 tRNA(Trp) + 9 tRNA(Tyr) + 33 tRNA(Val) + YGR254W_peptide  (cytoplasm)

18482. r_YGR255C_peptide_translation
   1922 H2O + 961 ATP + 961 GTP + 32 Ala-tRNA(Ala) + 26 Arg-tRNA(Arg) + 25 Asn-tRNA(Asn) + 36 Asp-tRNA(Asp) + 3 Cys-tRNA(Cys) + 8 Gln-tRNA(Gln) + 19 Glu-tRNA(Glu) + 28 Gly-tRNA(Gly) + 9 His-tRNA(His) + 29 Ile-tRNA(Ile) + 57 Leu-tRNA(Leu) + 27 Lys-tRNA(Lys) + 16 Met-tRNA(Met) + 17 Phe-tRNA(Phe) + 28 Pro-tRNA(Pro) + 36 Ser-tRNA(Ser) + 32 Thr-tRNA(Thr) + 5 Trp-tRNA(Trp) + 19 Tyr-tRNA(Tyr) + 28 Val-tRNA(Val) => 1922 H+ + 1922 phosphate + 961 ADP + 961 GDP + 32 tRNA(Ala) + 26 tRNA(Arg) + 25 tRNA(Asn) + 36 tRNA(Asp) + 3 tRNA(Cys) + 8 tRNA(Gln) + 19 tRNA(Glu) + 28 tRNA(Gly) + 9 tRNA(His) + 29 tRNA(Ile) + 57 tRNA(Leu) + 27 tRNA(Lys) + 16 tRNA(Met) + 17 tRNA(Phe) + 28 tRNA(Pro) + 36 tRNA(Ser) + 32 tRNA(Thr) + 5 tRNA(Trp) + 19 tRNA(Tyr) + 28 tRNA(Val) + YGR255C_peptide  (cytoplasm)

18483. r_YGR256W_peptide_translation
   1974 H2O + 987 ATP + 987 GTP + 51 Ala-tRNA(Ala) + 24 Arg-tRNA(Arg) + 18 Asn-tRNA(Asn) + 32 Asp-tRNA(Asp) + 6 Cys-tRNA(Cys) + 13 Gln-tRNA(Gln) + 25 Glu-tRNA(Glu) + 46 Gly-tRNA(Gly) + 11 His-tRNA(His) + 40 Ile-tRNA(Ile) + 43 Leu-tRNA(Leu) + 32 Lys-tRNA(Lys) + 12 Met-tRNA(Met) + 21 Phe-tRNA(Phe) + 20 Pro-tRNA(Pro) + 28 Ser-tRNA(Ser) + 23 Thr-tRNA(Thr) + 8 Trp-tRNA(Trp) + 15 Tyr-tRNA(Tyr) + 25 Val-tRNA(Val) => 1974 H+ + 1974 phosphate + 987 ADP + 987 GDP + 51 tRNA(Ala) + 24 tRNA(Arg) + 18 tRNA(Asn) + 32 tRNA(Asp) + 6 tRNA(Cys) + 13 tRNA(Gln) + 25 tRNA(Glu) + 46 tRNA(Gly) + 11 tRNA(His) + 40 tRNA(Ile) + 43 tRNA(Leu) + 32 tRNA(Lys) + 12 tRNA(Met) + 21 tRNA(Phe) + 20 tRNA(Pro) + 28 tRNA(Ser) + 23 tRNA(Thr) + 8 tRNA(Trp) + 15 tRNA(Tyr) + 25 tRNA(Val) + YGR256W_peptide  (cytoplasm)

18484. r_YGR260W_peptide_translation
   2142 H2O + 1071 ATP + 1071 GTP + 33 Ala-tRNA(Ala) + 18 Arg-tRNA(Arg) + 22 Asn-tRNA(Asn) + 25 Asp-tRNA(Asp) + 13 Cys-tRNA(Cys) + 12 Gln-tRNA(Gln) + 26 Glu-tRNA(Glu) + 38 Gly-tRNA(Gly) + 7 His-tRNA(His) + 43 Ile-tRNA(Ile) + 51 Leu-tRNA(Leu) + 31 Lys-tRNA(Lys) + 19 Met-tRNA(Met) + 39 Phe-tRNA(Phe) + 20 Pro-tRNA(Pro) + 40 Ser-tRNA(Ser) + 30 Thr-tRNA(Thr) + 8 Trp-tRNA(Trp) + 25 Tyr-tRNA(Tyr) + 35 Val-tRNA(Val) => 2142 H+ + 2142 phosphate + 1071 ADP + 1071 GDP + 33 tRNA(Ala) + 18 tRNA(Arg) + 22 tRNA(Asn) + 25 tRNA(Asp) + 13 tRNA(Cys) + 12 tRNA(Gln) + 26 tRNA(Glu) + 38 tRNA(Gly) + 7 tRNA(His) + 43 tRNA(Ile) + 51 tRNA(Leu) + 31 tRNA(Lys) + 19 tRNA(Met) + 39 tRNA(Phe) + 20 tRNA(Pro) + 40 tRNA(Ser) + 30 tRNA(Thr) + 8 tRNA(Trp) + 25 tRNA(Tyr) + 35 tRNA(Val) + YGR260W_peptide  (cytoplasm)

18485. r_YGR264C_peptide_translation
   3010 H2O + 1505 ATP + 1505 GTP + 47 Ala-tRNA(Ala) + 24 Arg-tRNA(Arg) + 54 Asn-tRNA(Asn) + 45 Asp-tRNA(Asp) + 10 Cys-tRNA(Cys) + 27 Gln-tRNA(Gln) + 51 Glu-tRNA(Glu) + 37 Gly-tRNA(Gly) + 22 His-tRNA(His) + 41 Ile-tRNA(Ile) + 75 Leu-tRNA(Leu) + 62 Lys-tRNA(Lys) + 11 Met-tRNA(Met) + 32 Phe-tRNA(Phe) + 34 Pro-tRNA(Pro) + 54 Ser-tRNA(Ser) + 32 Thr-tRNA(Thr) + 13 Trp-tRNA(Trp) + 35 Tyr-tRNA(Tyr) + 46 Val-tRNA(Val) => 3010 H+ + 3010 phosphate + 1505 ADP + 1505 GDP + 47 tRNA(Ala) + 24 tRNA(Arg) + 54 tRNA(Asn) + 45 tRNA(Asp) + 10 tRNA(Cys) + 27 tRNA(Gln) + 51 tRNA(Glu) + 37 tRNA(Gly) + 22 tRNA(His) + 41 tRNA(Ile) + 75 tRNA(Leu) + 62 tRNA(Lys) + 11 tRNA(Met) + 32 tRNA(Phe) + 34 tRNA(Pro) + 54 tRNA(Ser) + 32 tRNA(Thr) + 13 tRNA(Trp) + 35 tRNA(Tyr) + 46 tRNA(Val) + YGR264C_peptide  (cytoplasm)

18486. r_YGR267C_peptide_translation
   978 H2O + 489 ATP + 489 GTP + 13 Ala-tRNA(Ala) + 19 Arg-tRNA(Arg) + 7 Asn-tRNA(Asn) + 9 Asp-tRNA(Asp) + 3 Cys-tRNA(Cys) + 10 Gln-tRNA(Gln) + 24 Glu-tRNA(Glu) + 15 Gly-tRNA(Gly) + 8 His-tRNA(His) + 19 Ile-tRNA(Ile) + 22 Leu-tRNA(Leu) + 13 Lys-tRNA(Lys) + 11 Met-tRNA(Met) + 7 Phe-tRNA(Phe) + 10 Pro-tRNA(Pro) + 13 Ser-tRNA(Ser) + 16 Thr-tRNA(Thr) + Trp-tRNA(Trp) + 7 Tyr-tRNA(Tyr) + 17 Val-tRNA(Val) => 978 H+ + 978 phosphate + 489 ADP + 489 GDP + 13 tRNA(Ala) + 19 tRNA(Arg) + 7 tRNA(Asn) + 9 tRNA(Asp) + 3 tRNA(Cys) + 10 tRNA(Gln) + 24 tRNA(Glu) + 15 tRNA(Gly) + 8 tRNA(His) + 19 tRNA(Ile) + 22 tRNA(Leu) + 13 tRNA(Lys) + 11 tRNA(Met) + 7 tRNA(Phe) + 10 tRNA(Pro) + 13 tRNA(Ser) + 16 tRNA(Thr) + tRNA(Trp) + 7 tRNA(Tyr) + 17 tRNA(Val) + YGR267C_peptide  (cytoplasm)

18487. r_YGR277C_peptide_translation
   1226 H2O + 613 ATP + 613 GTP + 8 Ala-tRNA(Ala) + 13 Arg-tRNA(Arg) + 12 Asn-tRNA(Asn) + 12 Asp-tRNA(Asp) + 8 Cys-tRNA(Cys) + 13 Gln-tRNA(Gln) + 25 Glu-tRNA(Glu) + 19 Gly-tRNA(Gly) + 11 His-tRNA(His) + 25 Ile-tRNA(Ile) + 33 Leu-tRNA(Leu) + 17 Lys-tRNA(Lys) + 6 Met-tRNA(Met) + 10 Phe-tRNA(Phe) + 16 Pro-tRNA(Pro) + 23 Ser-tRNA(Ser) + 20 Thr-tRNA(Thr) + 3 Trp-tRNA(Trp) + 7 Tyr-tRNA(Tyr) + 25 Val-tRNA(Val) => 1226 H+ + 1226 phosphate + 613 ADP + 613 GDP + 8 tRNA(Ala) + 13 tRNA(Arg) + 12 tRNA(Asn) + 12 tRNA(Asp) + 8 tRNA(Cys) + 13 tRNA(Gln) + 25 tRNA(Glu) + 19 tRNA(Gly) + 11 tRNA(His) + 25 tRNA(Ile) + 33 tRNA(Leu) + 17 tRNA(Lys) + 6 tRNA(Met) + 10 tRNA(Phe) + 16 tRNA(Pro) + 23 tRNA(Ser) + 20 tRNA(Thr) + 3 tRNA(Trp) + 7 tRNA(Tyr) + 25 tRNA(Val) + YGR277C_peptide  (cytoplasm)

18488. r_YGR282C_peptide_translation
   1258 H2O + 629 ATP + 629 GTP + 31 Ala-tRNA(Ala) + 4 Arg-tRNA(Arg) + 16 Asn-tRNA(Asn) + 24 Asp-tRNA(Asp) + 4 Cys-tRNA(Cys) + 13 Gln-tRNA(Gln) + 15 Glu-tRNA(Glu) + 21 Gly-tRNA(Gly) + 2 His-tRNA(His) + 11 Ile-tRNA(Ile) + 18 Leu-tRNA(Leu) + 16 Lys-tRNA(Lys) + 6 Met-tRNA(Met) + 18 Phe-tRNA(Phe) + 6 Pro-tRNA(Pro) + 36 Ser-tRNA(Ser) + 27 Thr-tRNA(Thr) + 9 Trp-tRNA(Trp) + 12 Tyr-tRNA(Tyr) + 25 Val-tRNA(Val) => 1258 H+ + 1258 phosphate + 629 ADP + 629 GDP + 31 tRNA(Ala) + 4 tRNA(Arg) + 16 tRNA(Asn) + 24 tRNA(Asp) + 4 tRNA(Cys) + 13 tRNA(Gln) + 15 tRNA(Glu) + 21 tRNA(Gly) + 2 tRNA(His) + 11 tRNA(Ile) + 18 tRNA(Leu) + 16 tRNA(Lys) + 6 tRNA(Met) + 18 tRNA(Phe) + 6 tRNA(Pro) + 36 tRNA(Ser) + 27 tRNA(Thr) + 9 tRNA(Trp) + 12 tRNA(Tyr) + 25 tRNA(Val) + YGR282C_peptide  (cytoplasm)

18489. r_YGR286C_peptide_translation
   1506 H2O + 753 ATP + 753 GTP + 34 Ala-tRNA(Ala) + 18 Arg-tRNA(Arg) + 12 Asn-tRNA(Asn) + 20 Asp-tRNA(Asp) + 10 Cys-tRNA(Cys) + 15 Gln-tRNA(Gln) + 24 Glu-tRNA(Glu) + 22 Gly-tRNA(Gly) + 10 His-tRNA(His) + 20 Ile-tRNA(Ile) + 32 Leu-tRNA(Leu) + 33 Lys-tRNA(Lys) + 19 Met-tRNA(Met) + 7 Phe-tRNA(Phe) + 11 Pro-tRNA(Pro) + 26 Ser-tRNA(Ser) + 33 Thr-tRNA(Thr) + 5 Trp-tRNA(Trp) + 11 Tyr-tRNA(Tyr) + 14 Val-tRNA(Val) => 1506 H+ + 1506 phosphate + 753 ADP + 753 GDP + 34 tRNA(Ala) + 18 tRNA(Arg) + 12 tRNA(Asn) + 20 tRNA(Asp) + 10 tRNA(Cys) + 15 tRNA(Gln) + 24 tRNA(Glu) + 22 tRNA(Gly) + 10 tRNA(His) + 20 tRNA(Ile) + 32 tRNA(Leu) + 33 tRNA(Lys) + 19 tRNA(Met) + 7 tRNA(Phe) + 11 tRNA(Pro) + 26 tRNA(Ser) + 33 tRNA(Thr) + 5 tRNA(Trp) + 11 tRNA(Tyr) + 14 tRNA(Val) + YGR286C_peptide  (cytoplasm)

18490. r_YGR287C_peptide_translation
   2362 H2O + 1181 ATP + 1181 GTP + 30 Ala-tRNA(Ala) + 25 Arg-tRNA(Arg) + 35 Asn-tRNA(Asn) + 44 Asp-tRNA(Asp) + 5 Cys-tRNA(Cys) + 13 Gln-tRNA(Gln) + 48 Glu-tRNA(Glu) + 33 Gly-tRNA(Gly) + 14 His-tRNA(His) + 33 Ile-tRNA(Ile) + 39 Leu-tRNA(Leu) + 47 Lys-tRNA(Lys) + 10 Met-tRNA(Met) + 37 Phe-tRNA(Phe) + 30 Pro-tRNA(Pro) + 48 Ser-tRNA(Ser) + 29 Thr-tRNA(Thr) + 20 Trp-tRNA(Trp) + 28 Tyr-tRNA(Tyr) + 22 Val-tRNA(Val) => 2362 H+ + 2362 phosphate + 1181 ADP + 1181 GDP + 30 tRNA(Ala) + 25 tRNA(Arg) + 35 tRNA(Asn) + 44 tRNA(Asp) + 5 tRNA(Cys) + 13 tRNA(Gln) + 48 tRNA(Glu) + 33 tRNA(Gly) + 14 tRNA(His) + 33 tRNA(Ile) + 39 tRNA(Leu) + 47 tRNA(Lys) + 10 tRNA(Met) + 37 tRNA(Phe) + 30 tRNA(Pro) + 48 tRNA(Ser) + 29 tRNA(Thr) + 20 tRNA(Trp) + 28 tRNA(Tyr) + 22 tRNA(Val) + YGR287C_peptide  (cytoplasm)

18491. r_YGR289C_peptide_translation
   2470 H2O + 1235 ATP + 1235 GTP + 55 Ala-tRNA(Ala) + 20 Arg-tRNA(Arg) + 31 Asn-tRNA(Asn) + 22 Asp-tRNA(Asp) + 14 Cys-tRNA(Cys) + 22 Gln-tRNA(Gln) + 35 Glu-tRNA(Glu) + 49 Gly-tRNA(Gly) + 2 His-tRNA(His) + 43 Ile-tRNA(Ile) + 67 Leu-tRNA(Leu) + 32 Lys-tRNA(Lys) + 19 Met-tRNA(Met) + 31 Phe-tRNA(Phe) + 14 Pro-tRNA(Pro) + 53 Ser-tRNA(Ser) + 38 Thr-tRNA(Thr) + 15 Trp-tRNA(Trp) + 23 Tyr-tRNA(Tyr) + 32 Val-tRNA(Val) => 2470 H+ + 2470 phosphate + 1235 ADP + 1235 GDP + 55 tRNA(Ala) + 20 tRNA(Arg) + 31 tRNA(Asn) + 22 tRNA(Asp) + 14 tRNA(Cys) + 22 tRNA(Gln) + 35 tRNA(Glu) + 49 tRNA(Gly) + 2 tRNA(His) + 43 tRNA(Ile) + 67 tRNA(Leu) + 32 tRNA(Lys) + 19 tRNA(Met) + 31 tRNA(Phe) + 14 tRNA(Pro) + 53 tRNA(Ser) + 38 tRNA(Thr) + 15 tRNA(Trp) + 23 tRNA(Tyr) + 32 tRNA(Val) + YGR289C_peptide  (cytoplasm)

18492. r_YGR292W_peptide_translation
   2342 H2O + 1171 ATP + 1171 GTP + 25 Ala-tRNA(Ala) + 26 Arg-tRNA(Arg) + 29 Asn-tRNA(Asn) + 45 Asp-tRNA(Asp) + 5 Cys-tRNA(Cys) + 17 Gln-tRNA(Gln) + 43 Glu-tRNA(Glu) + 37 Gly-tRNA(Gly) + 14 His-tRNA(His) + 35 Ile-tRNA(Ile) + 38 Leu-tRNA(Leu) + 46 Lys-tRNA(Lys) + 9 Met-tRNA(Met) + 41 Phe-tRNA(Phe) + 28 Pro-tRNA(Pro) + 44 Ser-tRNA(Ser) + 33 Thr-tRNA(Thr) + 20 Trp-tRNA(Trp) + 26 Tyr-tRNA(Tyr) + 24 Val-tRNA(Val) => 2342 H+ + 2342 phosphate + 1171 ADP + 1171 GDP + 25 tRNA(Ala) + 26 tRNA(Arg) + 29 tRNA(Asn) + 45 tRNA(Asp) + 5 tRNA(Cys) + 17 tRNA(Gln) + 43 tRNA(Glu) + 37 tRNA(Gly) + 14 tRNA(His) + 35 tRNA(Ile) + 38 tRNA(Leu) + 46 tRNA(Lys) + 9 tRNA(Met) + 41 tRNA(Phe) + 28 tRNA(Pro) + 44 tRNA(Ser) + 33 tRNA(Thr) + 20 tRNA(Trp) + 26 tRNA(Tyr) + 24 tRNA(Val) + YGR292W_peptide  (cytoplasm)

18493. r_YHL003C_peptide_translation
   1650 H2O + 825 ATP + 825 GTP + 21 Ala-tRNA(Ala) + 20 Arg-tRNA(Arg) + 15 Asn-tRNA(Asn) + 19 Asp-tRNA(Asp) + 5 Cys-tRNA(Cys) + 12 Gln-tRNA(Gln) + 18 Glu-tRNA(Glu) + 15 Gly-tRNA(Gly) + 9 His-tRNA(His) + 25 Ile-tRNA(Ile) + 46 Leu-tRNA(Leu) + 25 Lys-tRNA(Lys) + 14 Met-tRNA(Met) + 36 Phe-tRNA(Phe) + 12 Pro-tRNA(Pro) + 32 Ser-tRNA(Ser) + 21 Thr-tRNA(Thr) + 11 Trp-tRNA(Trp) + 24 Tyr-tRNA(Tyr) + 32 Val-tRNA(Val) => 1650 H+ + 1650 phosphate + 825 ADP + 825 GDP + 21 tRNA(Ala) + 20 tRNA(Arg) + 15 tRNA(Asn) + 19 tRNA(Asp) + 5 tRNA(Cys) + 12 tRNA(Gln) + 18 tRNA(Glu) + 15 tRNA(Gly) + 9 tRNA(His) + 25 tRNA(Ile) + 46 tRNA(Leu) + 25 tRNA(Lys) + 14 tRNA(Met) + 36 tRNA(Phe) + 12 tRNA(Pro) + 32 tRNA(Ser) + 21 tRNA(Thr) + 11 tRNA(Trp) + 24 tRNA(Tyr) + 32 tRNA(Val) + YHL003C_peptide  (cytoplasm)